One subsystem of Homo sapiens (draeger-lab/SBTabEditor), a genome-scale metabolic model of Homo sapiens: 3 reactions and 2 genes.

- Adenine + 5-Phospho-alpha-D-ribose 1-diphosphate -> AMP + Diphosphate in the cytosol. Adenine phosphoribosyltransferase (EC 2.4.2.7, 2.4.2.8), encoded by APRT. Rhea 16609, 16610; KEGG R00190; MetaNetX MNXR95482.
- Guanine + 5-Phospho-alpha-D-ribose 1-diphosphate -> GMP + Diphosphate in the cytosol. Guanine phosphoribosyltransferase (EC 2.4.2.22, 2.4.2.7, 2.4.2.8), encoded by HPRT1. Rhea 25424, 25425; KEGG R01229; MetaNetX MNXR100409.
- Hypoxanthine + 5-Phospho-alpha-D-ribose 1-diphosphate -> IMP + Diphosphate in the cytosol. Hypoxanthine phosphoribosyltransferase (Hypoxanthine) (EC 2.4.2.8), encoded by HPRT1. Rhea 17973, 17974; KEGG R01132; MetaNetX MNXR100752.

Subsystem: Nucleotide salvage pathway